1316409.3 (emmamglass/PATHGENN): Streptomycin biosynthesis
Organism: Streptococcus sp. HSISB1
6 reactions and 12 genes.
The model file names no subsystems; reactions are grouped by the subsystem or pathway that their identifiers have in BiGG, VMH, KEGG or MetaCyc, so a group may be only a fragment of its pathway.
The model names genes by KEGG entries, such as slu:KE3_0547. These are probably homologs, not this organism's own genes.

1. Hexokinase (rxn34232_c), EC 2.7.1.1, 2.7.1.2
   ATP + D-Glucose <-> ADP + H+ + D-glucose-6-phosphate  (cytosol)
   Genes: slu:KE3_0547 or lam:LA2_04665 or myl:C3E77_01360 or masw:AM586_23275 or ljo:LJ_0195

2. Myo-Inositol-1(Or 4)-Monophosphatase (rxn28001_c), EC 3.1.3.25
   Inositol 3-phosphate + H2O -> Phosphate + L-Inositol  (cytosol)
   Genes: sif:Sinf_0996

3. Dttp:Alpha-D-Glucose-1-Phosphate Thymidylyltransferase (rxn33715_c), EC 2.7.7.24
   Glucose-1-phosphate + TTP <-> PPi + dTDPglucose  (cytosol)
   Genes: slu:KE3_0718

4. Dtdp-Glucose 4,6-Dehydratase (rxn33182_c), EC 4.2.1.46
   dTDPglucose -> dTDP-4-oxo-6-deoxy-D-glucose + H2O  (cytosol)
   Genes: fnu:FN1299 or sif:Sinf_0648

5. dTDP-4-dehydro-6-deoxy-D-glucose 3,5-epimerase (rxn02000_c), EC 5.1.3.13
   dTDP-4-oxo-6-deoxy-D-glucose <-> dTDP-4-oxo-L-rhamnose  (cytosol)
   Genes: sif:Sinf_0647

6. Dtdp-4-Dehydrorhamnose Reductase (rxn32259_c), EC 1.1.1.133
   dTDP-4-oxo-L-rhamnose + NADPH + H+ <-> dTDP-rhamnose + NADP  (cytosol)
   Genes: sif:Sinf_0731 or sga:GALLO_1381

Genes: slu:KE3_0547, lam:LA2_04665, myl:C3E77_01360, masw:AM586_23275, ljo:LJ_0195, sif:Sinf_0731, sga:GALLO_1381, fnu:FN1299, sif:Sinf_0648, sif:Sinf_0647, sif:Sinf_0996, slu:KE3_0718